Propanoate metabolism in Vibrio furnissii (strain DSM 14383 / NCTC 11218)
Subsystem of Path2Models BMID000000141685, a genome-scale metabolic model of Vibrio furnissii (strain DSM 14383 / NCTC 11218). It holds 25 reactions and 39 genes.
The model assigns no subsystems; reactions are grouped by the KEGG pathway of their KEGG reaction, so a group may be only a fragment of its pathway. Arrows are two-way because the pipeline did not curate directions.

1. Acetyl-CoA:acetyl-CoA C-acetyltransferase, EC 2.3.1.16, 2.3.1.9
   CoA + acetoacetyl-CoA(4-) <=> 2 acetyl-CoA(4-)  (intracellular)
   Genes: vfu_B00320 or vfu_B01428

2. 3-Oxopropanoate:NAD+ oxidoreductase (decarboxylating, CoA-acetylating), EC 1.2.1.-, 1.2.1.18, 1.2.1.27
   CoA + 3-oxopropanoate + NAD(+) <=> NADH(2-) + CO(2) + acetyl-CoA(4-)  (intracellular)
   Genes: vfu_B01429 or MetaCyc_GHFS_4480_MONOMER

3. 3-Oxopropanoate:NADP+ oxidoreductase (decarboxylating, CoA-acetylating), EC 1.2.1.-, 1.2.1.18
   CO(2) + acetyl-CoA(4-) + NADPH <=> CoA + 3-oxopropanoate + NADP(+)  (intracellular)
   Genes: vfu_B01429

4. beta-alanine:2-oxoglutarate aminotransferase, EC 2.6.1.19, 2.6.1.55
   3-oxopropanoate + L-glutamate <=> beta-alanine zwitterion + 2-oxoglutarate  (intracellular)
   Genes: vfu_B00115 or MetaCyc_GHFS_3155_MONOMER or MetaCyc_GHFS_1048_MONOMER or MetaCyc_GHFS_2148_MONOMER

5. L-Alanine:3-oxopropanoate aminotransferase, EC 2.6.1.18
   3-oxopropanoate + L-alanine zwitterion <=> beta-alanine zwitterion + pyruvate  (intracellular)
   Genes: vfu_B00115

6. (2S,3R)-3-hydroxybutane-1,2,3-tricarboxylate pyruvate-lyase (succinate-forming), EC 4.1.3.30
   pyruvate + succinate(2-) <=> (2S,3R)-3-hydroxybutane-1,2,3-tricarboxylate  (intracellular)
   Genes: vfu_A01814 or MetaCyc_GHFS_1806_MONOMER

7. (2S,3R)-3-Hydroxybutane-1,2,3-tricarboxylate hydro-lyase, EC 4.2.1.99
   (2S,3R)-3-hydroxybutane-1,2,3-tricarboxylate <=> (Z)-but-2-ene-1,2,3-tricarboxylate + H2O  (intracellular)
   Genes: vfu_A00899 or MetaCyc_GHFS_899_MONOMER or MetaCyc_GHFS_1808_MONOMER

8. 3-oxopropanoate:NADP+ oxidoreductase (CoA-malonylating), EC 1.2.1.-, 1.2.1.18, 1.2.1.75
   H(+) + malonyl-CoA(5-) + NADPH <=> CoA + 3-oxopropanoate + NADP(+)  (intracellular)
   Genes: vfu_B01429

9. Acetyl-CoA:propanoate CoA-transferase, EC 2.8.3.1
   acetate + propionyl-CoA(4-) <=> acetyl-CoA(4-) + propionate  (intracellular)
   Genes: vfu_B01435

10. Acetyl-CoA:carbon-dioxide ligase (ADP-forming), EC 6.4.1.2
   H(+) + malonyl-CoA(5-) + ADP + phosphate <=> acetyl-CoA(4-) + ATP + bicarbonate  (intracellular)
   Genes: vfu_A00068 or vfu_A00069 or vfu_A01085 or vfu_A02601 or vfu_B00914

11. ATP:propanoate adenylyltransferase, EC 2.8.3.1, 6.2.1.1, 6.2.1.17
   H(+) + ATP + propionate <=> diphosphate(3-) + propanoyl-AMP(1-)  (intracellular)
   Genes: vfu_A01818 or vfu_A00066

12. Propionyladenylate:CoA propionyltransferase, EC 6.2.1.1, 6.2.1.17
   H(+) + AMP + propionyl-CoA(4-) <=> CoA + propanoyl-AMP(1-)  (intracellular)
   Genes: vfu_A01818 or vfu_A00066

13. ATP:propanoate phosphotransferase, EC 2.7.2.1, 2.7.2.15
   ATP + propionate <=> propanoyl phosphate + ADP  (intracellular)
   Genes: vfu_A01542 or vfu_B00489 or MetaCyc_GHFS_3595_MONOMER

14. propanoyl-CoA:phosphate propanoyltransferase, EC 2.3.1.8, 2.3.1.n10
   CoA + propanoyl phosphate <=> propionyl-CoA(4-) + phosphate  (intracellular)
   Genes: vfu_A00324 or vfu_A01541

15. (S)-Methylmalonate semialdehyde:NAD+ oxidoreductase (CoA-propanoylating), EC 1.2.1.27
   CoA + NAD(+) + (S)-methylmalonate semialdehyde <=> NADH(2-) + CO(2) + propionyl-CoA(4-)  (intracellular)
   Genes: vfu_B01429

16. 3-Oxopropanoate:NAD+ oxidoreductase (decarboxylating, CoA-acetylating), EC 1.2.1.18
   H(+) + NADH(2-) + (R)-methylmalonyl-CoA(5-) <=> CoA + NAD(+) + (S)-methylmalonate semialdehyde  (intracellular)
   Genes: vfu_B01429

17. 2-Hydroxybutyrate:NAD+ oxidoreductase, EC 1.1.1.27
   H(+) + NADH(2-) + 2-oxobutanoate <=> 2-hydroxybutyrate + NAD(+)  (intracellular)
   Genes: vfu_A01845

18. Propane-1,3-diol:NAD+ 1-oxidoreductase, EC 1.1.1.1, 1.1.1.202
   H(+) + NADH(2-) + propanal <=> propan-1-ol + NAD(+)  (intracellular)
   Genes: MetaCyc_GHFS_4467_MONOMER or MetaCyc_GHFS_4498_MONOMER or MetaCyc_GHFS_1311_MONOMER

19. propanoyl-CoA:formate C-propanoyltransferase, EC 2.3.1.54
   formate + propionyl-CoA(4-) <=> CoA + 2-oxobutanoate  (intracellular)
   Genes: vfu_A00327 or vfu_A02584

20. propanoyl-CoA:oxaloacetate C-propanoyltransferase (thioester-hydrolysing, 1-carboxyethyl-forming), EC 2.3.3.5, 4.1.3.31
   H2O + oxaloacetate + propionyl-CoA(4-) <=> H(+) + (2R,3S)-2-methylcitrate + CoA  (intracellular)
   Genes: vfu_A01815

21. lactoyl-CoA:propanoate CoA-transferase, EC 2.8.3.1
   (S)-lactate + propionyl-CoA(4-) <=> lactoyl-CoA(4-) + propionate  (intracellular)
   Genes: vfu_B01435

22. 3-Hydroxypropionyl-CoA hydro-lyase, EC 4.2.1.116, 4.2.1.17
   H2O + acryloyl-CoA(4-) <=> 3-hydroxypropanoyl-CoA(4-)  (intracellular)
   Genes: vfu_A00358 or vfu_A02552

23. glycerone-phosphate phosphate-lyase (methylglyoxal-forming), EC 4.2.3.3
   methylglyoxal + phosphate <=> glycerone phosphate  (intracellular)
   Genes: vfu_B00336 or MetaCyc_GHFS_3448_MONOMER

24. Succinate:CoA ligase (ADP-forming), EC 6.2.1.4, 6.2.1.5
   ADP + phosphate + succinyl-CoA(5-) <=> CoA + succinate(2-) + ATP  (intracellular)
   Genes: vfu_A01236 or vfu_A01237

25. Succinate:CoA ligase (GDP-forming), EC 6.2.1.4
   H(+) + CoA + succinate(2-) + GTP <=> GDP(2-) + phosphate + succinyl-CoA(5-)  (intracellular)
   Genes: vfu_A01236 or vfu_A01237